Lactobacillus acidophilus ATCC 4356 (Tjmoutinho/Lactobacillus): Chloroalkane and chloroalkene degradation
Organism: Lactobacillus acidophilus
3 reactions and 3 genes.
The model file names no subsystems; reactions are grouped by the subsystem or pathway that their identifiers have in BiGG, VMH, KEGG or MetaCyc, so a group may be only a fragment of its pathway.

reaction | equation | compartment | EC | gene rule | PMID
trans-3-Chloro-2-propene-1-ol:NAD+ oxidoreductase | NAD + trans-3-Chloro-2-propene-1-ol <-> NADH + H+ + 3-Chloroallyl aldehyde | cytosol | 1.1.1.1 | 1579_._22_._peg_._1099 or 1579_._22_._peg_._464 | -
cis-3-Chloro-2-propene-1-ol:NAD+ oxidoreductase | NAD + cis-3-Chloro-2-propene-1-ol <-> NADH + H+ + cis-3-Chloroallyl aldehyde | cytosol | 1.1.1.1 | 1579_._22_._peg_._1099 or 1579_._22_._peg_._464 | -
dichloromethane chloride-lyase (adding H2O; chloride-hydrolysing; formaldehyde-forming) | H2O + Dichloromethane <-> Formaldehyde + 2 H+ + 2 Cl- | cytosol | 4.5.1.3 | 1579_._22_._peg_._645 | -

Genes: 1579_._22_._peg_._1099, 1579_._22_._peg_._464, 1579_._22_._peg_._645